Methylglyoxal Metabolism in an organism or community that the file does not name
Subsystem of Model Exported from COBRA Toolbox (Omid-SH/QFCA_metabolic-network), a genome-scale metabolic model of an organism or community that the file does not name. It holds 9 reactions.
The model file names no subsystems; reactions are grouped by the subsystem or pathway that their identifiers have in BiGG, VMH, KEGG or MetaCyc, so a group may be only a fragment of its pathway.

1. Aminoacetone:oxygen oxidoreductase(deaminating)(flavin-containing), EC 1.4.3.21, 1.4.3.4, 1.4.3.6
   H2O + O2 + Aminoacetone => Hydrogen peroxide + Methylglyoxal + Ammonium  (cytosol)

2. Aldose reductase (methylglyoxal), EC 1.1.1, 1.1.1.-
   H+ + NADPH + Methylglyoxal => NADP+ + Acetol cytosol  (cytosol)

3. Glyoxalase III, EC 4.2.1.130
   H2O + Methylglyoxal => H+ + lac-D  (cytosol)

4. D-Lactaldehyde:NAD+ 1-oxidoreductase, EC 1.1.1.78, 1.1.1.79
   H+ + NADH + Methylglyoxal => NAD+ + lald-D  (cytosol)

5. LCARR_f, EC 1.1.1.77
   H+ + NADH + lald-D => (R)-Propane-1,2-diol + NAD+  (cytosol)

6. LCARR_f, EC 1.1.1.77
   (R)-Propane-1,2-diol + NAD+ => H+ + NADH + lald-D  (cytosol)

7. Lactoylglutathione lyase, EC 4.4.1.5
   Methylglyoxal + Reduced glutathione => (R)-S-Lactoylglutathione  (cytosol)

8. Hydroxyacylglutathione hydrolase, EC 3.1.2.6
   H2O + (R)-S-Lactoylglutathione => H+ + lac-D + Reduced glutathione  (cytosol)

9. Methylglyoxal synthase, EC 4.2.3.3
   Dihydroxyacetone phosphate => Phosphate + Methylglyoxal  (cytosol)